Cyanoamino acid metabolism - Brucella canis RM6/66
KEGG pathway bcar00460
Organism: Brucella canis RM6/66 (Prokaryotes > Bacteria > Alphaproteobacteria > Brucella)
Genes are placed on KEGG's reference pathway by orthology. The organism may not use every step.
Class: Metabolism > Metabolism of other amino acids

Reactions
- L-Asparagine => L-Aspartate. L-Asparagine + H2O <=> L-Aspartate + Ammonia (R00485, EC 3.5.1.1). Catalysed by L-asparaginase: DK60_1939, DK60_1941.
- Glycine <=> L-Serine. 5,10-Methylenetetrahydrofolate + Glycine + H2O <=> Tetrahydrofolate + L-Serine (R00945, EC 2.1.2.1). Catalysed by glycine hydroxymethyltransferase: DK60_829.
